Nostoc-punctiforme (paromita98/RECONSTRUCTION-OF-GENOME-SCALE-METABOLIC-MODEL): glycogen degradation II
Organism: Nostoc punctiforme
21 reactions and 4 genes.

1. D-Ribose 1,5-phosphomutase, EC 5.4.2.2, 2.7.5.1
   Ribose 1-phosphate <-> ribose-5-phosphate  (cytosol)

2. ATP:beta-D-glucose 6-phosphotransferase, EC 2.7.1.1, 2.7.1.2
   ATP + beta-D-Glucose -> H+ + ADP + beta-D-Glucose 6-phosphate  (cytosol)

3. alpha-D-glucose 1,6-phosphomutase, EC 5.4.2.2, 2.7.5.1
   Glucose-1-phosphate <-> beta-D-Glucose 6-phosphate  (cytosol)

4. alpha-D-Hexose 1-phosphate 1,6-phosphomutase, EC 5.4.2.2, 2.7.5.1
   alpha-D-Hexose 1-phosphate <-> alpha-D-Hexose 6-phosphate  (cytosol)

5. 1,4-alpha-D-Glucan:orthophosphate alpha-D-glucosyltransferase, EC 2.4.1.1
   Phosphate + Starch -> Glucose-1-phosphate + Amylose  (cytosol)
   Genes: NC_010628_1_6341400_6343478

6. alpha-D-Glucose 1-phosphate 1,6-phosphomutase, EC 5.4.2.2, 2.7.5.1
   Glucose-1-phosphate <-> D-glucose-6-phosphate  (cytosol)

7. glycogen phosphorylase, EC 2.4.1.1
   Phosphate + branching glycogen <-> Glucose-1-phosphate + glycogen(n-1)branch  (cytosol)
   Genes: NC_010628_1_6341400_6343478

8. Amylomaltase (maltotriose), EC 2.4.1.25, 2.4.1.3
   Maltose + Amylotriose <-> D-Glucose + Maltotetraose  (cytosol)
   Genes: NC_010628_1_7182824_7184314

9. ATP:D-glucose 6-phosphotransferase, EC 2.7.1.1, 2.7.1.2
   D-Glucose + ATP -> H+ + ADP + D-glucose-6-phosphate  (cytosol)

10. Amylomaltase (maltotetraose), EC 2.4.1.25, 2.4.1.3
   Maltose + Maltotetraose <-> D-Glucose + Maltopentaose  (cytosol)
   Genes: NC_010628_1_7182824_7184314

11. Amylomaltase (maltopentaose), EC 2.4.1.25, 2.4.1.3
   Maltose + Maltopentaose <-> D-Glucose + Maltohexaose  (cytosol)
   Genes: NC_010628_1_7182824_7184314

12. Amylomaltase (maltohexaose), EC 2.4.1.25, 2.4.1.3
   Maltose + Maltohexaose <-> D-Glucose + Maltoheptaose  (cytosol)
   Genes: NC_010628_1_7182824_7184314

13. D-Ribose 1,5-phosphomutase, EC 5.4.2.2, 2.7.5.1
   Ribose 1-phosphate <-> alpha-D-Ribose 5-phosphate  (cytosol)

14. ATP:alpha-D-glucose 6-phosphotransferase, EC 2.7.1.1, 2.7.1.2
   ATP + ALPHA-D-GLUCOSE -> H+ + ADP + 6-O-phosphonato-alpha-D-glucopyranose  (cytosol)

15. R06185, EC 2.4.1.1
   Phosphate + Dextrin -> Glucose-1-phosphate + Amylose  (cytosol)
   Genes: NC_010628_1_6341400_6343478

16. gamma-amylase (exo, acting on n=27 starch), EC 3.2.1.3
   starch (n=27, 3xalpha1-6, 23xalpha1-4)-e0 + 26 H2O -> 27 D-Glucose  (extracellular space)
   Genes: NC_010628_1_2207682_2209766 or NC_010628_1_3860750_3858666

17. gamma-amylase (exo, acting on maltotridecaose), EC 3.2.1.3
   12 H2O + Maltotridecaose-e0 -> 13 D-Glucose  (extracellular space)
   Genes: NC_010628_1_2207682_2209766 or NC_010628_1_3860750_3858666

18. gamma-amylase (exo, acting on Maltoundecaose), EC 3.2.1.3
   10 H2O + Maltoundecaose-e0 -> 11 D-Glucose  (extracellular space)
   Genes: NC_010628_1_2207682_2209766 or NC_010628_1_3860750_3858666

19. gamma-amylase (exo, acting on Maltooctaose), EC 3.2.1.3
   7 H2O + Maltooctaose-e0 -> 8 D-Glucose  (extracellular space)
   Genes: NC_010628_1_2207682_2209766 or NC_010628_1_3860750_3858666

20. gamma-amylase (exo, acting on Maltohexaose), EC 3.2.1.3
   5 H2O + Maltohexaose-e0 -> 6 D-Glucose  (extracellular space)
   Genes: NC_010628_1_2207682_2209766 or NC_010628_1_3860750_3858666

21. gamma-amylase (exo, acting on n=19 starch), EC 3.2.1.3
   18 H2O + starch (n=19, 3xalpha1-6, 15xalpha1-4)-e0 -> 19 D-Glucose  (extracellular space)
   Genes: NC_010628_1_2207682_2209766 or NC_010628_1_3860750_3858666